Fatty acid biosynthesis in Lacticaseibacillus rhamnosus
Subsystem of Lactobacillus rhamnosus strain HCT70 (Tjmoutinho/Lactobacillus), a genome-scale metabolic model of Lacticaseibacillus rhamnosus. It holds 12 reactions and 5 genes.
The model file names no subsystems; reactions are grouped by the subsystem or pathway that their identifiers have in BiGG, VMH, KEGG or MetaCyc, so a group may be only a fragment of its pathway.

1. [Acyl-carrier-protein] acetyltransferase
   CoA + H+ + hexadecanoyl-acp <-> Palmitoyl-CoA + ACP  (cytosol)
   Genes: 47715_._207_._peg_._423

2. Malonyl-CoA:[acyl-carrier-protein] S-malonyltransferase, EC 2.3.1.39, 2.3.1.85, 2.3.1.86
   H+ + Malonyl-CoA + ACP <-> CoA + Malonyl-acyl-carrierprotein-  (cytosol)
   Genes: 47715_._207_._peg_._423

3. butyryl-[acyl-carrier protein]:malonyl-[acyl-carrier-protein] C-acyltransferase (decarboxylating), EC 2.3.1.179, 2.3.1.180, 2.3.1.41
   Butyryl-ACP + Malonyl-acyl-carrierprotein- -> CO2 + 3-Oxohexanoyl-[acp] + ACP  (cytosol)
   Genes: 47715_._207_._peg_._420 and 47715_._207_._peg_._425

4. acetyl-CoA:[acyl-carrier-protein] S-acetyltransferase, EC 2.3.1.179, 2.3.1.180, 2.3.1.38
   Acetyl-CoA + ACP <-> CoA + Acetyl-ACP  (cytosol)
   Genes: 47715_._207_._peg_._420 and 47715_._207_._peg_._425

5. Acyl-[acyl-carrier-protein]:malonyl-[acyl-carrier-protein] C-acyltransferase (decarboxylating), EC 2.3.1.179, 2.3.1.180, 2.3.1.41
   Malonyl-acyl-carrierprotein- + Acetyl-ACP -> CO2 + Acetoacetyl-ACP + ACP  (cytosol)
   Genes: 47715_._207_._peg_._420 and 47715_._207_._peg_._425

6. hexanoyl-[acyl-carrier protein]:malonyl-[acyl-carrier-protein] C-acyltransferase (decarboxylating), EC 2.3.1.179, 2.3.1.180, 2.3.1.41
   H+ + Hexanoyl-ACP + Malonyl-acyl-carrierprotein- -> CO2 + 3-oxooctanoyl-acp + ACP  (cytosol)
   Genes: 47715_._207_._peg_._420 and 47715_._207_._peg_._425

7. Decanoyl-[acyl-carrier protein]:malonyl-[acyl-carrier-protein] C-acyltransferase (decarboxylating), EC 2.3.1.179, 2.3.1.180, 2.3.1.41
   Decanoyl-ACP + Malonyl-acyl-carrierprotein- -> CO2 + 3-oxododecanoyl-acp + ACP  (cytosol)
   Genes: 47715_._207_._peg_._420 and 47715_._207_._peg_._425

8. dodecanoyl-[acyl-carrier-protein]:malonyl-[acyl-carrier-protein] C-acyltransferase (decarboxylating), EC 2.3.1.179, 2.3.1.180, 2.3.1.41
   Dodecanoyl-ACP + Malonyl-acyl-carrierprotein- -> CO2 + 3-oxotetradecanoyl-acp + ACP  (cytosol)
   Genes: 47715_._207_._peg_._420 and 47715_._207_._peg_._425

9. Tetradecanoyl-[acyl-carrier protein]:malonyl-[acyl-carrier-protein] C-acyltransferase (decarboxylating), EC 2.3.1.179, 2.3.1.180, 2.3.1.41
   Myristoyl-ACP + Malonyl-acyl-carrierprotein- -> CO2 + 3-oxohexadecanoyl-acp + ACP  (cytosol)
   Genes: 47715_._207_._peg_._420 and 47715_._207_._peg_._425

10. Octanoyl-[acyl-carrier protein]:malonyl-[acyl-carrier-protein] C-acyltransferase (decarboxylating), EC 2.3.1.179, 2.3.1.180, 2.3.1.41
   Octanoyl-ACP + Malonyl-acyl-carrierprotein- -> CO2 + 3-oxodecanoyl-acp + ACP  (cytosol)
   Genes: 47715_._207_._peg_._420 and 47715_._207_._peg_._425

11. Palmitate:CoA ligase (AMP-forming), EC 6.2.1.3
   ATP + CoA + Palmitate -> PPi + AMP + H+ + Palmitoyl-CoA  (cytosol)
   Genes: 47715_._207_._peg_._1169

12. Acetyl-CoA:carbon-dioxide ligase (ADP-forming), EC 6.4.1.2
   ATP + Acetyl-CoA + H2CO3 <-> ADP + Phosphate + H+ + Malonyl-CoA  (cytosol)
   Genes: 47715_._207_._peg_._2098

Genes: 47715_._207_._peg_._420, 47715_._207_._peg_._425, 47715_._207_._peg_._423, 47715_._207_._peg_._1169, 47715_._207_._peg_._2098